A KEGG organism pathway
Organism: Secondary endosymbiont of Trabutina mannipara (Prokaryotes > Bacteria > Enterobacteria > unclassified mealybug symbionts)
Genes are placed on KEGG's reference pathway by orthology. The organism may not use every step.
Only part of this genome's gene assignments is listed here.

[Reactions]
Phosphoenolpyruvate => Pyruvate. ATP + Pyruvate <=> ADP + Phosphoenolpyruvate (R00200, EC 2.7.1.40). Catalysed by pyruvate kinase: pykF (TRABTM_A_01320).
Phosphoenolpyruvate => Pyruvate. Nucleoside triphosphate + Pyruvate <=> NDP + Phosphoenolpyruvate (R02320, EC 2.7.1.40). Catalysed by pyruvate kinase: pykF.

Name of this pathway: Pyruvate metabolism - Secondary endosymbiont of Trabutina mannipara
KEGG pathway senm00620
Class: Metabolism > Carbohydrate metabolism
